One subsystem of AGORA2 Streptococcus pneumoniae R6M2 PG, a genome-scale metabolic model of Streptococcus pneumoniae R6M2 PG, version 2.01: 15 reactions and 16 genes.

1. Hexosaminidase, EC 3.2.1.52
   N,N-diacetylchitobiose + H2O <=> 2 N-acetyl-D-glucosamine  (cytosol)
   Genes: KQY_RS0102360

2. UDP-N-Acetylglucosamine Diphosphorylase, EC 2.7.7.23
   N-Acetyl-D-glucosamine 1-phosphate + H+ + UTP => Diphosphate + UDP-N-acetyl-alpha-D-glucosamine(2-)  (cytosol)
   Genes: 1089300.3.190_5_4.peg

3. UDP-N-acetylglucosamine 2-epimerase, EC 5.1.3.14
   UDP-N-acetyl-alpha-D-glucosamine(2-) <=> UDP-N-acetyl-D-mannosamine  (cytosol)

4. beta-1,4-N-acetylmannosaminyltransferase, EC 2.4.1.187
   UDP-N-acetyl-D-mannosamine + Undecaprenyl diphospho N-acetyl-glucosamine <=> N-Acetyl-beta-D-mannosaminyl-1,4-N-acetyl-D- glucosaminyldiphosphoundecaprenol + H+ + UDP  (cytosol)

5. UDP-N-Acetylglucosamine 4-Epimerase, EC 5.1.3.7
   UDP-N-acetyl-alpha-D-glucosamine(2-) <=> UDP-N-acetyl-D-galactosamine(2-)  (cytosol)
   Genes: KQY_RS0102245 or KQY_RS0106915 or KQY_RS0106220

6. UDP-N-acetylglucosamine 1-carboxyvinyltransferase (EC 2.5.1.7)
   Phosphoenolpyruvate + UDP-N-acetyl-alpha-D-glucosamine(2-) <=> phosphate + UDP-N-acetyl-3-O-(1-carboxyvinyl)-D-glucosamine  (cytosol)
   Genes: KQY_RS0101330 or KQY_RS0107440

7. UDPgalactopyranose mutase, EC 5.4.99.9
   UDP-D-galactose(2-) => UDP-D-galacto-1,4-furanose  (cytosol)
   Genes: KQY_RS0108040

8. N-acetylneuraminate synthase, EC 2.5.1.56, 4.1.3.19
   N-acetyl-D-mannosamine + H2O + Phosphoenolpyruvate => N-acetylneuraminate + phosphate  (cytosol)
   Genes: KQY_RS0108955

9. N-Acetylneuraminate lyase, EC 4.1.3.3
   N-acetylneuraminate => N-acetyl-D-mannosamine + Pyruvate  (cytosol)

10. N-Acetyl-D-Mannosamine Kinase, EC 2.7.1.60
   N-acetyl-D-mannosamine + ATP => N-acetyl-D-mannosamine 6-phosphate(2-) + ADP + H+  (cytosol)
   Genes: KQY_RS0104725 or KQY_RS0106635

11. N-acetylmannosamine 6-phosphate epimerase, EC 5.1.3.9
   N-acetyl-D-mannosamine 6-phosphate(2-) <=> N-acetyl-D-glucosamine 6-phosphate(2-)  (cytosol)
   Genes: KQY_RS0109355

12. N-Acetylglucosamine-6-Phosphate Deacetylase, EC 3.5.1.25
   N-acetyl-D-glucosamine 6-phosphate(2-) + H2O => Acetate + D-Glucosamine 6-phosphate  (cytosol)
   Genes: KQY_RS0100205

13. Glucosamine-6-Phosphate Deaminase, EC 3.5.99.6
   D-Glucosamine 6-phosphate + H2O => D-Fructose 6-phosphate + Ammonium  (cytosol)
   Genes: KQY_RS0103380

14. Glutamine-Fructose-6-Phosphate Transaminase, EC 2.6.1.16
   D-Fructose 6-phosphate + L-glutamine => D-Glucosamine 6-phosphate + L-glutamate  (cytosol)
   Genes: 1089300.3.805.peg

15. CMP Sialic Acid Synthase, EC 2.7.7.43
   N-acetylneuraminate + CTP => CMP-N-acetyl-beta-neuraminate(2-) + Diphosphate  (cytosol)
   Genes: KQY_RS0103545

Genes: KQY_RS0108955, KQY_RS0100205, KQY_RS0102360, KQY_RS0109355, KQY_RS0104725, KQY_RS0106635, KQY_RS0103545, KQY_RS0103380, 1089300.3.805.peg, KQY_RS0102245, KQY_RS0106915, KQY_RS0106220, KQY_RS0101330, KQY_RS0107440, 1089300.3.190_5_4.peg, KQY_RS0108040

Subsystem: Aminosugar metabolism